One subsystem of Parabacteroides_goldsteinii_strain_BFG_241 (FreilichLab/Supplementary_methanogenesis), a genome-scale metabolic model of Parabacteroides goldsteinii: 3 reactions and 3 genes.
The model file names no subsystems; reactions are grouped by the subsystem or pathway that their identifiers have in BiGG, VMH, KEGG or MetaCyc, so a group may be only a fragment of its pathway.

- H2O + Cholesterol ester ⇌ Carboxylic acid + H+ + Cholesterol in the cytosol_0. cholesterol ester acylhydrolase (EC 3.1.1.13), encoded by fig_6666666_927559_peg_5232 or fig_6666666_927559_peg_4824.
- Zymosterol + S-Adenosyl-L-methionine ⇌ H+ + S-Adenosyl-homocysteine + Fecosterol in the cytosol_0. S-Adenosyl-L-methionine:zymosterol C-methyltransferase (EC 2.1.1.41), encoded by fig_6666666_927559_peg_3518.
- Cycloartenol + S-Adenosyl-L-methionine ⇌ H+ + 24-Methylenecycloartanol + S-Adenosyl-homocysteine in the cytosol_0. rxn07312 (EC 2.1.1.41), encoded by fig_6666666_927559_peg_3518.

Subsystem: Steroid biosynthesis